A KEGG organism pathway
Organism: Pseudoalteromonas translucida TAC125 (Prokaryotes > Bacteria > other Gammaproteobacteria > Pseudoalteromonas)
Projected from a reference pathway through KEGG orthologs, so not all of it need apply to this organism.

Reactions:
* 5-Carboxy-2-pentenoyl-CoA => (3S)-3-Hydroxyadipyl-CoA. 5-Carboxy-2-pentenoyl-CoA + H2O <=> (3S)-3-Hydroxyadipyl-CoA (R06942, EC 4.2.1.17). Catalysed by enoyl-CoA hydratase: paaF (PSHAa0882).
* (3S)-3-Hydroxyadipyl-CoA => 3-Oxoadipyl-CoA. (3S)-3-Hydroxyadipyl-CoA + NAD+ <=> 3-Oxoadipyl-CoA + NADH + H+ (R06941, EC 1.1.1.157). Catalysed by 3-hydroxybutyryl-CoA dehydrogenase: bhbD (PSHAa0399).
* Phenylpyruvate <=> L-Phenylalanine. L-Phenylalanine + 2-Oxoglutarate <=> Phenylpyruvate + L-Glutamate (R00694, EC 2.6.1.1, 2.6.1.9). Catalysed by aspartate aminotransferase: aspC (PSHAa0956); histidinol-phosphate aminotransferase: hisC (PSHAb0492).
* Phenylpyruvate => 2-Hydroxyphenylacetate. Phenylpyruvate + Oxygen <=> 2-Hydroxyphenylacetate + CO2 (R01372, EC 1.13.11.27). Catalysed by 4-hydroxyphenylpyruvate dioxygenase: melA (PSHAa2168).
* L-Phenylalanine => L-Tyrosine. Tetrahydrobiopterin + L-Phenylalanine + Oxygen <=> Dihydrobiopterin + L-Tyrosine + H2O (R01795, EC 1.14.16.1). Catalysed by phenylalanine-4-hydroxylase: phhA (PSHAa2043).

Name of this pathway: Phenylalanine metabolism - Pseudoalteromonas translucida TAC125
KEGG pathway pha00360
Class: Metabolism > Amino acid metabolism
